Purine synthesis in Enterococcus sp GMD2E
Subsystem of AGORA2 Enterococcus sp GMD2E, a genome-scale metabolic model of Enterococcus sp GMD2E, version 2.01. It holds 11 reactions and 12 genes.

- N6-(1,2-Dicarboxyethyl)-AMP <=> AMP + Fumarate in the cytosol. adenylsuccinate lyase (EC 4.3.2.2), encoded by GMD2E_RS19745.
- (S)-2-[5-Amino-1-(5-phospho-D-ribosyl)imidazole-4-carboxamido]succinate <=> 5-Amino-1-(5-Phospho-D-ribosyl)imidazole-4-carboxamide + Fumarate in the cytosol. adenylosuccinate lyase (EC 4.3.2.2), encoded by GMD2E_RS19745.
- 10-Formyltetrahydrofolate + 5-Amino-1-(5-Phospho-D-ribosyl)imidazole-4-carboxamide <=> 5-Formamido-1-(5-phospho-D-ribosyl)imidazole-4-carboxamide + 5,6,7,8-Tetrahydrofolate in the cytosol. Phosphoribosylaminoimidazolecarboxamide Formyltransferase (EC 2.1.2.3), encoded by GMD2E_RS19700 and GMD2E_RS19700.
- H2O + IMP <=> 5-Formamido-1-(5-phospho-D-ribosyl)imidazole-4-carboxamide in the cytosol. IMP Cyclohydrolase (EC 2.1.2.3, 3.5.4.10), encoded by GMD2E_RS19700 and GMD2E_RS19700.
- L-glutamine + H2O + 5-Phospho-alpha-D-ribose 1-diphosphate => L-glutamate + Diphosphate + 5-Phospho-beta-D-ribosylamine in the cytosol. Glutamine Phosphoribosyldiphosphate Amidotransferase (EC 2.4.2.14), encoded by GMD2E_RS19715.
- ATP + Glycine + 5-Phospho-beta-D-ribosylamine => ADP + N1-(5-Phospho-D-ribosyl)glycinamide + H+ + phosphate in the cytosol. phosphoribosylglycinamide synthetase (EC 6.3.4.13), encoded by GMD2E_RS19695.
- 10-Formyltetrahydrofolate + N1-(5-Phospho-D-ribosyl)glycinamide => N2-Formyl-N1-(5-phospho-D-ribosyl)glycinamide + H+ + 5,6,7,8-Tetrahydrofolate in the cytosol. phosphoribosylglycinamide formyltransferase, irreversible (EC 2.1.2.2), encoded by GMD2E_RS19705.
- ATP + N2-Formyl-N1-(5-phospho-D-ribosyl)glycinamide + L-glutamine + H2O => ADP + 2-(Formamido)-N1-(5-phospho-D-ribosyl)acetamidine + L-glutamate + H+ + phosphate in the cytosol. Phosphoribosylformylglycinamidine Synthase (EC 6.3.5.3), encoded by GMD2E_RS19720 and GMD2E_RS19725 and GMD2E_RS19730.
- ATP + 2-(Formamido)-N1-(5-phospho-D-ribosyl)acetamidine => ADP + 5-amino-1-(5-phospho-D-ribosyl)imidazole + 2 H+ + phosphate in the cytosol. phosphoribosylaminoimidazole synthase (EC 6.3.3.1), encoded by GMD2E_RS19710.
- 5-amino-1-(5-phospho-D-ribosyl)imidazole + ATP + Bicarbonate => 5-amino-1-(5-phospho-D-ribosyl)imidazole-4-carboxylate + ADP + H+ + phosphate in the cytosol. Phosphoribosylaminoimidazole carboxylase (EC 4.1.1.21), encoded by GMD2E_RS19750 and GMD2E_RS19755.
- 5-amino-1-(5-phospho-D-ribosyl)imidazole-4-carboxylate + L-aspartate + ATP => (S)-2-[5-Amino-1-(5-phospho-D-ribosyl)imidazole-4-carboxamido]succinate + ADP + H+ + phosphate in the cytosol. phosphoribosylaminoimidazolesuccinocarboxamide synthase (EC 6.3.2.6), encoded by GMD2E_RS19735.